Geraniol degradation in Mesorhizobium australicum (strain LMG 24608 / HAMBI 3006 / WSM2073)
Subsystem of Path2Models BMID000000142182, a genome-scale metabolic model of Mesorhizobium australicum (strain LMG 24608 / HAMBI 3006 / WSM2073). It holds 7 reactions and 3 genes.
The model assigns no subsystems; reactions are grouped by the KEGG pathway of their KEGG reaction, so a group may be only a fragment of its pathway. Arrows are two-way because the pipeline did not curate directions.

reaction | equation | compartment | EC | gene rule | PMID
3-hydroxy-5-methylhex-4-enoyl-CoA hydro-lyase | H2O + (2E)-5-methylhexa-2,4-dienoyl-CoA ⇌ 3-hydroxy-5-methylhex-4-enoyl-CoA | intracellular | 4.2.1.-, 4.2.1.17 | MESAU_RS29370 or MESAU_RS29540 | -
3-hydroxy-5-methylhex-4-enoyl-CoA:NAD+ oxidoreductase | H(+) + NADH(2-) + 5-methyl-3-oxo-4-hexenoyl-CoA ⇌ 3-hydroxy-5-methylhex-4-enoyl-CoA + NAD(+) | intracellular | 1.1.1.35 | MESAU_RS29370 | -
R08087 | H2O + (R)-(+)-citronellal + NAD(+) ⇌ H(+) + H(+) + NADH(2-) + citronellate | intracellular | 1.2.1.- | MESAU_RS11645 | -
R08096 | H2O + (S)-(-)-citronellal + NAD(+) ⇌ H(+) + H(+) + NADH(2-) + citronellate | intracellular | 1.2.1.- | MESAU_RS11645 | -
alcohol dehydrogenase [NAD(P)+] | (R)-(+)-citronellol + NAD(+) ⇌ H(+) + NADH(2-) + (R)-(+)-citronellal | intracellular | 1.1.1.- | MESAU_RS11645 | -
R08084 | H(+) + (R)-(+)-citronellal + NADPH ⇌ NADP(+) + (R)-(+)-citronellol | intracellular | 1.1.1.183 | MESAU_RS11645 | -
alcohol dehydrogenase [NAD(P)+] | H(+) + NADH(2-) + (S)-(-)-citronellal ⇌ NAD(+) + (S)-(-)-citronellol | intracellular | 1.1.1.- | MESAU_RS11645 | -

Genes: MESAU_RS29370, MESAU_RS29540, MESAU_RS11645